Phosphatidylethanolamine Biosynthesis PE(24:0/18:3(6Z,9Z,12Z)) (SMP0167187, PW168856)

Organism: Rattus norvegicus
Category: Metabolite Pathway / Metabolic
Propagated by homology from SMP0015847

Summary:
Phosphatidylethanolamines (PE) are a class of phospholipids that incorporate a phosphoric acid headgroup into a diacylglycerol backbone. They are the second most abundant phospholipid in eukaryotic cell membranes, and contrary to phosphatidylcholine, it is concentrated with phosphatidylserine in the cell membrane's inner leaflet. In Homo sapiens, there exist two phosphatidylethanolamine biosynthesis pathways. In the visualization, all enzymes that are dark green in colour are membrane-localized. The first pathway synthesizes phosphatidylethanolamine from ethanolamine via the Kennedy pathway. First, the cytosol-localized enzyme choline/ethanolamine kinase catalyzes the conversion of choline into phosphocholine. Second, choline-phosphate cytidylyltransferase, localized to the endoplasmic reticulum membrane, catalyzes the conversion of phosphocholine to CDP-choline. Last, choline/ethanolaminephosphotransferase catalyzes phosphatidylcholine biosynthesis from CDP-choline. It requires either magnesium or manganese ions as cofactors. Phosphatidylethanolamine is also synthesized from phosphatidylserine at the mitochondrial inner membrane by phosphatidylserine decarboxylase. Phosphatidylserine, itself, is synthesized using a base-exchange reaction with phosphatidylcholine. This reaction is catalyzed by phosphatidylserine synthase which is located in the endoplasmic reticulum membrane.

Reactions among these elements:
1. Ethanolamine + Adenosine triphosphate => O-Phosphoethanolamine + Adenosine diphosphate + Hydrogen Ion; catalysed by Choline/ethanolamine kinase (Chka)
2. CDP-ethanolamine + DG(24:0/18:3(6Z,9Z,12Z)/0:0) => Cytidine monophosphate + PE(24:0/18:3(6Z,9Z,12Z)); catalysed by Choline/ethanolaminephosphotransferase
3. PC(24:0/18:3(6Z,9Z,12Z)) + L-Serine => Choline + PS(24:0/18:3(6Z,9Z,12Z)); catalysed by Phosphatidylserine synthase
4. PS(24:0/18:3(6Z,9Z,12Z)) => PE(24:0/18:3(6Z,9Z,12Z)) + Carbon dioxide; catalysed by Phosphatidylserine decarboxylase

Proteins:
Choline/ethanolamine kinase; Choline-phosphate cytidylyltransferase B; PhosphatidylSerine SYnthase; Choline/EthanolaminePhosphoTransferase

Genes in the diagram:
Etnk2, Pcyt1b, Ptdss1, Pisd, Selenoi

Metabolites:
Adenosine diphosphate; Adenosine triphosphate; Carbon dioxide; CDP-ethanolamine; Choline; Cytidine monophosphate; Cytidine triphosphate; DG(24:0/18:3(6Z,9Z,12Z)/0:0); Ethanolamine; Hydrogen Ion; L-Serine; O-Phosphoethanolamine; PC(24:0/18:3(6Z,9Z,12Z)); PE(24:0/18:3(6Z,9Z,12Z)); Phosphatidylcholine; PS(24:0/18:3(6Z,9Z,12Z)); Pyrophosphate

References:
PMID 15057822, PMID 15632090, PMID 22673903